One subsystem of v4.1.2 (Halion1/dFBA-Y.lipo), a genome-scale metabolic model of Yarrowia lipolytica: 80 reactions and 10 genes.

reaction | equation | compartment | EC | gene rule | PMID
IPS phospholipase C | H2O + mannosylinositol phosphorylceramide A (C24) → ceramide-1 (C24) + mannose-1D-myo-inositol 1-phosphate | endoplasmic reticulum | 3.1.4.- | YALI0D18458g | 11006294, 18296751
ceramide-1 hydroxylase (24C) | ceramide-1 (C24) + H+ + NADPH + oxygen → ceramide-2 (C24) + H2O + NADP(+) | endoplasmic reticulum | 1.-.-.- | YALI0E17347g | 18296751, 9368039
dihydroceramidase | ceramide-2 (C24) → lignoceric acid + phytosphingosine | endoplasmic reticulum | 3.5.1.- | YALI0D20262g | 10900202, 18296751
dihydroceramidase | lignoceric acid + sphinganine ⇌ ceramide-1 (C24) | endoplasmic reticulum | 3.5.1.- | YALI0D20262g | 10900202, 18296751
phytoceramidase | lignoceric acid + phytosphingosine → ceramide-2 (C24) | endoplasmic reticulum | 3.5.1.- | YALI0D20262g | 10702247, 18296751
ceramide-2 synthase (24C) | phytosphingosine + tetracosanoyl-CoA → ceramide-2 (C24) + CoA + H+ | endoplasmic reticulum | 2.3.1.24 | YALI0F06424g | 11387200, 15692566, 18296751
ceramide-2 synthase (26C) | hexacosanoyl-CoA + phytosphingosine → ceramide-2 (C26) + CoA + H+ | endoplasmic reticulum | 2.3.1.24 | YALI0F06424g | 11387200, 15692566, 18296751
dihydroceramidase | ceramide-2 (C26) → cerotic acid + phytosphingosine | endoplasmic reticulum | 3.5.1.- | YALI0D20262g | 10900202, 18296751
dihydroceramidase | cerotic acid + sphinganine ⇌ ceramide-1 (C26) | endoplasmic reticulum | 3.5.1.- | YALI0D20262g | 10900202, 18296751
ceramide-1 hydroxylase (26C) | ceramide-1 (C26) + H+ + NADPH + oxygen → ceramide-2 (C26) + H2O + NADP(+) | endoplasmic reticulum | 1.-.-.- | YALI0E17347g | 18296751, 9368039
sphingolipid long chain base kinase (phytosphingosine) | ATP + phytosphingosine → ADP + H+ + phytosphingosine 1-phosphate | endoplasmic reticulum | 2.7.1.91 | YALI0B11154g | 18296751, 9677363
Phytosphingosine phosphate lyase | phytosphingosine 1-phosphate → 2-hydroxyhexadecanal + O-phosphoethanolamine | endoplasmic reticulum | 4.1.2.27 | YALI0E28237g | 18296751, 9334171
sphingoid base-phosphate phosphatase (phytosphingosine 1-phosphate) | H2O + phytosphingosine 1-phosphate → phosphate + phytosphingosine | endoplasmic reticulum | 3.1.3.- | YALI0E21197g | 18296751, 9353337, 9419344
IPS phospholipase C | H2O + mannosylinositol phosphorylceramide A (C26) → ceramide-1 (C26) + mannose-1D-myo-inositol 1-phosphate | endoplasmic reticulum | 3.1.4.- | YALI0D18458g | 11006294, 18296751
IPS phospholipase C | H2O + mannosylinositol phosphorylceramide B' (C24) → ceramide-2' (C24) + mannose-1D-myo-inositol 1-phosphate | endoplasmic reticulum | 3.1.4.- | YALI0D18458g | 11006294, 18296751
IPS phospholipase C | H2O + mannosylinositol phosphorylceramide B' (C26) → ceramide-2' (C26) + mannose-1D-myo-inositol 1-phosphate | endoplasmic reticulum | 3.1.4.- | YALI0D18458g | 11006294, 18296751
IPS phospholipase C | H2O + mannosylinositol phosphorylceramide B (C24) → ceramide-2 (C24) + mannose-1D-myo-inositol 1-phosphate | endoplasmic reticulum | 3.1.4.- | YALI0D18458g | 11006294, 18296751
IPS phospholipase C | H2O + mannosylinositol phosphorylceramide B (C26) → ceramide-2 (C26) + mannose-1D-myo-inositol 1-phosphate | endoplasmic reticulum | 3.1.4.- | YALI0D18458g | 11006294, 18296751
IPS phospholipase C | H2O + mannosylinositol phosphorylceramide C (C24) → ceramide-3 (C24) + mannose-1D-myo-inositol 1-phosphate | endoplasmic reticulum | 3.1.4.- | YALI0D18458g | 11006294, 18296751
IPS phospholipase C | H2O + mannosylinositol phosphorylceramide C (C26) → ceramide-3 (C26) + mannose-1D-myo-inositol 1-phosphate | endoplasmic reticulum | 3.1.4.- | YALI0D18458g | 11006294, 18296751
IPS phospholipase C | H2O + mannosylinositol phosphorylceramide D (C24) → ceramide-4 (C24) + mannose-1D-myo-inositol 1-phosphate | endoplasmic reticulum | 3.1.4.- | YALI0D18458g | 11006294, 18296751
IPS phospholipase C | H2O + mannosylinositol phosphorylceramide D (C26) → ceramide-4 (C26) + mannose-1D-myo-inositol 1-phosphate | endoplasmic reticulum | 3.1.4.- | YALI0D18458g | 11006294, 18296751
IPS phospholipase C | H2O + inositol phosphomannosylinositol phosphoceramide A (C24) → ceramide-1 (C24) + mannose-(1D-myo-inositol 1-phosphate)2 | endoplasmic reticulum | 3.1.4.- | YALI0D18458g | 11006294, 18296751
IPS phospholipase C | H2O + inositol phosphomannosylinositol phosphoceramide A (C26) → ceramide-1 (C26) + mannose-(1D-myo-inositol 1-phosphate)2 | endoplasmic reticulum | 3.1.4.- | YALI0D18458g | 11006294, 18296751
IPS phospholipase C | H2O + inositol phosphomannosylinositol phosphoceramide B' (C24) → ceramide-2' (C24) + mannose-(1D-myo-inositol 1-phosphate)2 | endoplasmic reticulum | 3.1.4.- | YALI0D18458g | 11006294, 18296751
IPS phospholipase C | H2O + inositol phosphomannosylinositol phosphoceramide B' (C26) → ceramide-2' (C26) + mannose-(1D-myo-inositol 1-phosphate)2 | endoplasmic reticulum | 3.1.4.- | YALI0D18458g | 11006294, 18296751
IPS phospholipase C | H2O + inositol phosphomannosylinositol phosphoceramide B (C24) → ceramide-2 (C24) + mannose-(1D-myo-inositol 1-phosphate)2 | endoplasmic reticulum | 3.1.4.- | YALI0D18458g | 11006294, 18296751
IPS phospholipase C | H2O + inositol phosphomannosylinositol phosphoceramide B (C26) → ceramide-2 (C26) + mannose-(1D-myo-inositol 1-phosphate)2 | endoplasmic reticulum | 3.1.4.- | YALI0D18458g | 11006294, 18296751
IPS phospholipase C | H2O + inositol phosphomannosylinositol phosphoceramide C (C24) → ceramide-3 (C24) + mannose-(1D-myo-inositol 1-phosphate)2 | endoplasmic reticulum | 3.1.4.- | YALI0D18458g | 11006294, 18296751
IPS phospholipase C | H2O + inositol phosphomannosylinositol phosphoceramide C (C26) → ceramide-3 (C26) + mannose-(1D-myo-inositol 1-phosphate)2 | endoplasmic reticulum | 3.1.4.- | YALI0D18458g | 11006294, 18296751
IPS phospholipase C | H2O + inositol phosphomannosylinositol phosphoceramide D (C24) → ceramide-4 (C24) + mannose-(1D-myo-inositol 1-phosphate)2 | endoplasmic reticulum | 3.1.4.- | YALI0D18458g | 11006294, 18296751
IPS phospholipase C | H2O + inositol phosphomannosylinositol phosphoceramide D (C26) → ceramide-4 (C26) + mannose-(1D-myo-inositol 1-phosphate)2 | endoplasmic reticulum | 3.1.4.- | YALI0D18458g | 11006294, 18296751
IPS phospholipase C | H2O + inositol-P-ceramide A (C24) → 1D-myo-inositol 3-phosphate + ceramide-1 (C24) | mitochondrion | 3.1.4.- | YALI0D18458g | 17880915, 18296751
IPS phospholipase C | H2O + inositol-P-ceramide A (C26) → 1D-myo-inositol 3-phosphate + ceramide-1 (C26) | mitochondrion | 3.1.4.- | YALI0D18458g | 17880915, 18296751
IPS phospholipase C | H2O + inositol-P-ceramide B' (C24) → 1D-myo-inositol 3-phosphate + ceramide-2' (C24) | mitochondrion | 3.1.4.- | YALI0D18458g | 17880915, 18296751
IPS phospholipase C | H2O + inositol-P-ceramide B' (C26) → 1D-myo-inositol 3-phosphate + ceramide-2' (C26) | mitochondrion | 3.1.4.- | YALI0D18458g | 17880915, 18296751
IPS phospholipase C | H2O + inositol-P-ceramide B (C24) → 1D-myo-inositol 3-phosphate + ceramide-2 (C24) | mitochondrion | 3.1.4.- | YALI0D18458g | 17880915, 18296751
IPS phospholipase C | H2O + inositol-P-ceramide B (C26) → 1D-myo-inositol 3-phosphate + ceramide-2 (C26) | mitochondrion | 3.1.4.- | YALI0D18458g | 17880915, 18296751
IPS phospholipase C | H2O + inositol-P-ceramide C (C24) → 1D-myo-inositol 3-phosphate + ceramide-3 (C24) | mitochondrion | 3.1.4.- | YALI0D18458g | 17880915, 18296751
IPS phospholipase C | H2O + inositol-P-ceramide C (C26) → 1D-myo-inositol 3-phosphate + ceramide-3 (C26) | mitochondrion | 3.1.4.- | YALI0D18458g | 17880915, 18296751
IPS phospholipase C | H2O + inositol-P-ceramide D (C24) → 1D-myo-inositol 3-phosphate + ceramide-4 (C24) | mitochondrion | 3.1.4.- | YALI0D18458g | 17880915, 18296751
IPS phospholipase C | H2O + inositol-P-ceramide D (C26) → 1D-myo-inositol 3-phosphate + ceramide-4 (C26) | mitochondrion | 3.1.4.- | YALI0D18458g | 17880915, 18296751
IPS phospholipase C | H2O + mannosylinositol phosphorylceramide A (C24) → ceramide-1 (C24) + mannose-1D-myo-inositol 1-phosphate | mitochondrion | 3.1.4.- | YALI0D18458g | 17880915, 18296751
IPS phospholipase C | H2O + mannosylinositol phosphorylceramide A (C26) → ceramide-1 (C26) + mannose-1D-myo-inositol 1-phosphate | mitochondrion | 3.1.4.- | YALI0D18458g | 17880915, 18296751
IPS phospholipase C | H2O + mannosylinositol phosphorylceramide B' (C24) → ceramide-2' (C24) + mannose-1D-myo-inositol 1-phosphate | mitochondrion | 3.1.4.- | YALI0D18458g | 17880915, 18296751
IPS phospholipase C | H2O + mannosylinositol phosphorylceramide B' (C26) → ceramide-2' (C26) + mannose-1D-myo-inositol 1-phosphate | mitochondrion | 3.1.4.- | YALI0D18458g | 17880915, 18296751
IPS phospholipase C | H2O + mannosylinositol phosphorylceramide B (C24) → ceramide-2 (C24) + mannose-1D-myo-inositol 1-phosphate | mitochondrion | 3.1.4.- | YALI0D18458g | 17880915, 18296751
IPS phospholipase C | H2O + mannosylinositol phosphorylceramide B (C26) → ceramide-2 (C26) + mannose-1D-myo-inositol 1-phosphate | mitochondrion | 3.1.4.- | YALI0D18458g | 17880915, 18296751
IPS phospholipase C | H2O + mannosylinositol phosphorylceramide C (C24) → ceramide-3 (C24) + mannose-1D-myo-inositol 1-phosphate | mitochondrion | 3.1.4.- | YALI0D18458g | 17880915, 18296751
IPS phospholipase C | H2O + mannosylinositol phosphorylceramide C (C26) → ceramide-3 (C26) + mannose-1D-myo-inositol 1-phosphate | mitochondrion | 3.1.4.- | YALI0D18458g | 17880915, 18296751
IPS phospholipase C | H2O + mannosylinositol phosphorylceramide D (C24) → ceramide-4 (C24) + mannose-1D-myo-inositol 1-phosphate | mitochondrion | 3.1.4.- | YALI0D18458g | 17880915, 18296751
IPS phospholipase C | H2O + mannosylinositol phosphorylceramide D (C26) → ceramide-4 (C26) + mannose-1D-myo-inositol 1-phosphate | mitochondrion | 3.1.4.- | YALI0D18458g | 17880915, 18296751
IPS phospholipase C | H2O + inositol phosphomannosylinositol phosphoceramide A (C24) → ceramide-1 (C24) + mannose-(1D-myo-inositol 1-phosphate)2 | mitochondrion | 3.1.4.- | YALI0D18458g | 17880915, 18296751
IPS phospholipase C | H2O + inositol phosphomannosylinositol phosphoceramide A (C26) → ceramide-1 (C26) + mannose-(1D-myo-inositol 1-phosphate)2 | mitochondrion | 3.1.4.- | YALI0D18458g | 17880915, 18296751
IPS phospholipase C | H2O + inositol phosphomannosylinositol phosphoceramide B' (C24) → ceramide-2' (C24) + mannose-(1D-myo-inositol 1-phosphate)2 | mitochondrion | 3.1.4.- | YALI0D18458g | 17880915, 18296751
IPS phospholipase C | H2O + inositol phosphomannosylinositol phosphoceramide B' (C26) → ceramide-2' (C26) + mannose-(1D-myo-inositol 1-phosphate)2 | mitochondrion | 3.1.4.- | YALI0D18458g | 17880915, 18296751
IPS phospholipase C | H2O + inositol phosphomannosylinositol phosphoceramide B (C24) → ceramide-2 (C24) + mannose-(1D-myo-inositol 1-phosphate)2 | mitochondrion | 3.1.4.- | YALI0D18458g | 17880915, 18296751
IPS phospholipase C | H2O + inositol phosphomannosylinositol phosphoceramide B (C26) → ceramide-2 (C26) + mannose-(1D-myo-inositol 1-phosphate)2 | mitochondrion | 3.1.4.- | YALI0D18458g | 17880915, 18296751
IPS phospholipase C | H2O + inositol phosphomannosylinositol phosphoceramide C (C24) → ceramide-3 (C24) + mannose-(1D-myo-inositol 1-phosphate)2 | mitochondrion | 3.1.4.- | YALI0D18458g | 17880915, 18296751
IPS phospholipase C | H2O + inositol phosphomannosylinositol phosphoceramide C (C26) → ceramide-3 (C26) + mannose-(1D-myo-inositol 1-phosphate)2 | mitochondrion | 3.1.4.- | YALI0D18458g | 17880915, 18296751
IPS phospholipase C | H2O + inositol phosphomannosylinositol phosphoceramide D (C24) → ceramide-4 (C24) + mannose-(1D-myo-inositol 1-phosphate)2 | mitochondrion | 3.1.4.- | YALI0D18458g | 17880915, 18296751
IPS phospholipase C | H2O + inositol phosphomannosylinositol phosphoceramide D (C26) → ceramide-4 (C26) + mannose-(1D-myo-inositol 1-phosphate)2 | mitochondrion | 3.1.4.- | YALI0D18458g | 17880915, 18296751
IPS phospholipase C | H2O + inositol-P-ceramide A (C24) → 1D-myo-inositol 1-phosphate + ceramide-1 (C24) | endoplasmic reticulum | 3.1.4.- | YALI0D18458g | 11006294, 18296751
IPS phospholipase C | H2O + inositol-P-ceramide A (C26) → 1D-myo-inositol 1-phosphate + ceramide-1 (C26) | endoplasmic reticulum | 3.1.4.- | YALI0D18458g | 11006294, 18296751
IPS phospholipase C | H2O + inositol-P-ceramide B' (C24) → 1D-myo-inositol 1-phosphate + ceramide-2' (C24) | endoplasmic reticulum | 3.1.4.- | YALI0D18458g | 11006294, 18296751
IPS phospholipase C | H2O + inositol-P-ceramide B' (C26) → 1D-myo-inositol 1-phosphate + ceramide-2' (C26) | endoplasmic reticulum | 3.1.4.- | YALI0D18458g | 11006294, 18296751
IPS phospholipase C | H2O + inositol-P-ceramide B (C24) → 1D-myo-inositol 1-phosphate + ceramide-2 (C24) | endoplasmic reticulum | 3.1.4.- | YALI0D18458g | 11006294, 18296751
IPS phospholipase C | H2O + inositol-P-ceramide B (C26) → 1D-myo-inositol 1-phosphate + ceramide-2 (C26) | endoplasmic reticulum | 3.1.4.- | YALI0D18458g | 11006294, 18296751
IPS phospholipase C | H2O + inositol-P-ceramide C (C24) → 1D-myo-inositol 1-phosphate + ceramide-3 (C24) | endoplasmic reticulum | 3.1.4.- | YALI0D18458g | 11006294, 18296751
IPS phospholipase C | H2O + inositol-P-ceramide C (C26) → 1D-myo-inositol 1-phosphate + ceramide-3 (C26) | endoplasmic reticulum | 3.1.4.- | YALI0D18458g | 11006294, 18296751
IPS phospholipase C | H2O + inositol-P-ceramide D (C24) → 1D-myo-inositol 1-phosphate + ceramide-4 (C24) | endoplasmic reticulum | 3.1.4.- | YALI0D18458g | 11006294, 18296751
IPS phospholipase C | H2O + inositol-P-ceramide D (C26) → 1D-myo-inositol 1-phosphate + ceramide-4 (C26) | endoplasmic reticulum | 3.1.4.- | YALI0D18458g | 11006294, 18296751
serine palmitotransferase | L-serine + palmitoyl-CoA → 3-ketosphinganine + CO2 + CoA | endoplasmic reticulum | 2.3.1.50 | YALI0F15345g and YALI0C03179g | 10713067, 18296751, 2066332, 8058731
3-dehydrosphinganine reductase | 3-ketosphinganine + 2 H+ + NADPH → NADP(+) + sphinganine | endoplasmic reticulum | 1.1.1.102 | YALI0B17688g | 18296751, 9804843
ceramide-1 synthase (24C) | sphinganine + tetracosanoyl-CoA → ceramide-1 (C24) + CoA + H+ | endoplasmic reticulum | 2.3.1.24 | YALI0F06424g | 11387200, 15692566, 18296751
ceramide-1 synthase (26C) | hexacosanoyl-CoA + sphinganine → ceramide-1 (C26) + CoA + H+ | endoplasmic reticulum | 2.3.1.24 | YALI0F06424g | 11387200, 15692566, 18296751
phytosphingosine synthesis | H+ + NADPH + oxygen + sphinganine → H2O + NADP(+) + phytosphingosine | endoplasmic reticulum | 1.-.-.- | YALI0E17347g | 18296751, 9368039
sphingolipid long chain base kinase (sphinganine) | ATP + sphinganine → ADP + H+ + sphinganine 1-phosphate | endoplasmic reticulum | 2.7.1.91 | YALI0B11154g | 18296751, 9677363
sphinganine phosphate lyase | sphinganine 1-phosphate → hexadecanal + O-phosphoethanolamine | endoplasmic reticulum | 4.1.2.27 | YALI0E28237g | 18296751, 9334171
sphingoid base-phosphate phosphatase (sphinganine 1-phosphatase) | H2O + sphinganine 1-phosphate → phosphate + sphinganine | endoplasmic reticulum | 3.1.3.- | YALI0E21197g | 18296751, 9353337, 9419344

Subsystem: Sphingolipid metabolism